Path2Models BMID000000140981: Nicotinate and nicotinamide metabolism
Organism: Nautilia profundicola (strain ATCC BAA-1463 / DSM 18972 / AmH)
15 reactions and 14 genes.
The model assigns no subsystems; reactions are grouped by the KEGG pathway of their KEGG reaction, so a group may be only a fragment of its pathway. Arrows are two-way because the pipeline did not curate directions.

reaction | equation | compartment | EC | gene rule | PMID
L-aspartate:oxygen oxidoreductase | H(+) + hydrogen peroxide + Iminoaspartate <-> dioxygen + L-aspartate(1-) | intracellular | 1.4.3.16 | NAMH_0985 or MetaCyc_GH7N_981_MONOMER | -
L-aspartate:NADP+ oxidoreductase (deaminating) | H(+) + H(+) + Iminoaspartate + NADPH <-> L-aspartate(1-) + NADP(+) | intracellular | 1.4.1.21 | NAMH_0985 | -
L-aspartate:NAD+ oxidoreductase (deaminating) | H(+) + H(+) + NADH(2-) + Iminoaspartate <-> L-aspartate(1-) + NAD(+) | intracellular | 1.4.1.21 | NAMH_0985 | -
deamido-NAD+:ammonia ligase (AMP-forming) | H(+) + diphosphate(3-) + AMP + NAD(+) <-> NH4(+) + ATP + deamido-NAD(2-) | intracellular | 6.3.1.5, 6.3.5.1 | NAMH_0616 or MetaCyc_GH7N_614_MONOMER | -
ATP:nicotinamide-nucleotide adenylyltransferase | H(+) + nicotinate beta-D-ribonucleotide + ATP <-> diphosphate(3-) + deamido-NAD(2-) | intracellular | 2.7.7.1, 2.7.7.18 | NAMH_0461 or MetaCyc_GH7N_459_MONOMER | -
Deamido-NAD+:L-glutamine amido-ligase (AMP-forming) | H2O + ATP + deamido-NAD(2-) + L-glutamine zwitterion <-> H(+) + diphosphate(3-) + AMP + NAD(+) + L-glutamate | intracellular | 6.3.1.5, 6.3.5.1 | NAMH_0616 | -
ATP:nicotinamide-nucleotide adenylyltransferase | H(+) + ATP + beta-nicotinamide D-ribonucleotide <-> diphosphate(3-) + NAD(+) | intracellular | 2.7.7.1, 2.7.7.18 | NAMH_0461 | -
ATP:NAD+ 2'-phosphotransferase | H(+) + NADP(+) + ADP <-> ATP + NAD(+) | intracellular | 2.7.1.23 | NAMH_1041 or MetaCyc_GH7N_1037_MONOMER | -
NADPH:NAD+ oxidoreductase | NADPH + NAD(+) <-> NADH(2-) + NADP(+) | intracellular | 1.6.1.1, 1.6.1.2 | NAMH_1041 | -
NADP+ 2'-phosphohydrolase | H2O + NADP(+) <-> NAD(+) + phosphate | intracellular | 3.1.3.- | - | -
NAD+ phosphohydrolase | H2O + NAD(+) <-> 2 H(+) + AMP + beta-nicotinamide D-ribonucleotide | intracellular | 3.6.1.22, 3.6.1.9, 6.5.1.2 | - | -
Nicotinamide ribonucleotide phosphohydrolase | H2O + beta-nicotinamide D-ribonucleotide <-> beta-nicotinamide D-riboside + phosphate | intracellular | 3.1.3.5 | NAMH_0878 or MetaCyc_GH7N_874_MONOMER | -
Nicotinate-nucleotide:pyrophosphate phosphoribosyltransferase (carboxylating) | 2 H(+) + 5-phosphoribosyl diphosphate + quinolinate(2-) <-> diphosphate(3-) + CO(2) + nicotinate beta-D-ribonucleotide | intracellular | 2.4.2.19 | NAMH_0200 or MetaCyc_GH7N_198_MONOMER | -
Nicotinate D-ribonucleotide phosphohydrolase | nicotinate beta-D-ribonucleotide + H2O <-> beta-D-ribosylnicotinate + phosphate | intracellular | 3.1.3.5 | NAMH_0878 | -
glycerone phosphate:iminosuccinate alkyltransferase (cyclizing) | Iminoaspartate + glycerone phosphate <-> 2 H2O + quinolinate(2-) + phosphate | intracellular | 2.5.1.72 | NAMH_0201 or MetaCyc_GH7N_199_MONOMER | -